Listeria_monocytogenes_J0161_FSL_R2_499 (opencobra/cobratoolbox): Urea cycle
Organism: Listeria monocytogenes J0161
7 reactions and 4 genes.

1. N-acetylglutamate synthase (ACGS), EC 2.3.1.1
   Acetyl-CoA + L-glutamate(1-) -> N-acetyl-L-glutamate(2-) + CoA + H+  (cytosol)
   Genes: 393130.11.peg.1637

2. Acetylornithine deacetylase, reversible (ACODAr)
   N(2)-acetyl-L-ornithine + H2O <-> acetate + Ornithine  (cytosol)
   Genes: 393130.11.peg.282

3. ornithine carbamoyltransferase (OCBT), EC 2.1.3.3
   Carbamoyl phosphate + Ornithine <-> L-citrulline + H+ + phosphate  (cytosol)
   Genes: 393130.11.peg.1634

4. Ornithine Decarboxylase (ORNDC), EC 4.1.1.17
   H+ + Ornithine -> CO2 + Putrescine  (cytosol)

5. Spermidine Synthase (SPMS), EC 2.5.1.16
   S-Adenosylmethioninamine + Putrescine -> 5-Methylthioadenosine + H+ + Spermidine  (cytosol)

6. N-acetyl-g-glutamyl-phosphate reductase (AGPR), EC 1.2.1.38
   2-acetamido-5-oxopentanoate + NADP+ + phosphate <-> N-acetyl-L-gamma-glutamyl phosphate(3-) + H+ + NADPH  (cytosol)
   Genes: 393130.11.peg.1638

7. L-Glutamate 5-Semialdehyde Dehydratase (Spontaneous) (G5SADs)
   L-Glutamate 5-semialdehyde -> 1-Pyrroline-5-carboxylate + H2O + H+  (cytosol)

Genes: 393130.11.peg.1637, 393130.11.peg.282, 393130.11.peg.1638, 393130.11.peg.1634